Biosynthesis of nucleotide sugars - Candidatus Tachikawaea gelatinosa
KEGG pathway sbw01250
Organism: Candidatus Tachikawaea gelatinosa (Prokaryotes > Bacteria > Enterobacteria > Tachikawaea)
Derived from the reference map by orthology, which does not show that the pathway is active here.
Only part of this genome's gene assignments is listed here.
Class: Pathway map

UDP-MurNAc biosynthesis, Fru-6P => UDP-MurNAc (module M00995, complete in this genome):
1. D-Fructose 6-phosphate => D-Glucosamine 6-phosphate. L-Glutamine + D-Fructose 6-phosphate <=> L-Glutamate + D-Glucosamine 6-phosphate (R00768, EC 2.6.1.16). Catalysed by glutamine---fructose-6-phosphate transaminase (isomerizing): glmS (TGUWTKB_0110).
2. D-Glucosamine 6-phosphate => alpha-D-Glucosamine 1-phosphate. alpha-D-Glucosamine 1-phosphate <=> D-Glucosamine 6-phosphate (R02060, EC 5.4.2.10). Catalysed by phosphoglucosamine mutase: glmM (TGUWTKB_6340).
3. alpha-D-Glucosamine 1-phosphate => N-Acetyl-alpha-D-glucosamine 1-phosphate. Acetyl-CoA + alpha-D-Glucosamine 1-phosphate <=> CoA + N-Acetyl-alpha-D-glucosamine 1-phosphate (R05332, EC 2.3.1.157). Catalysed by bifunctional UDP-N-acetylglucosamine pyrophosphorylase / glucosamine-1-phosphate N-acetyltransferase: glmU (TGUWTKB_0100).
4. N-Acetyl-alpha-D-glucosamine 1-phosphate => UDP-N-acetyl-alpha-D-glucosamine. UTP + N-Acetyl-alpha-D-glucosamine 1-phosphate <=> Diphosphate + UDP-N-acetyl-alpha-D-glucosamine (R00416, EC 2.7.7.23). Catalysed by bifunctional UDP-N-acetylglucosamine pyrophosphorylase / glucosamine-1-phosphate N-acetyltransferase: glmU.
5. UDP-N-acetyl-alpha-D-glucosamine => UDP-N-acetyl-3-(1-carboxyvinyl)-D-glucosamine. Phosphoenolpyruvate + UDP-N-acetyl-alpha-D-glucosamine <=> UDP-N-acetyl-3-(1-carboxyvinyl)-D-glucosamine + Orthophosphate (R00660, EC 2.5.1.7). Catalysed by UDP-N-acetylglucosamine 1-carboxyvinyltransferase: murA (TGUWTKB_4590).
6. UDP-N-acetyl-3-(1-carboxyvinyl)-D-glucosamine => UDP-N-acetylmuramate. UDP-N-acetylmuramate + NAD+ <=> UDP-N-acetyl-3-(1-carboxyvinyl)-D-glucosamine + NADH + H+ (R03191, EC 1.3.1.98). Catalysed by UDP-N-acetylmuramate dehydrogenase: murB (TGUWTKB_3830). Alternatively: UDP-N-acetylmuramate + NADP+ <=> UDP-N-acetyl-3-(1-carboxyvinyl)-D-glucosamine + NADPH + H+ (R03192, EC 1.3.1.98). Catalysed by UDP-N-acetylmuramate dehydrogenase: murB.

Further reactions:
* Sedoheptulose 7-phosphate <=> D-glycero-beta-D-manno-Heptose 7-phosphate (R05645, EC 5.3.1.28). Catalysed by D-sedoheptulose 7-phosphate isomerase: lpcA (TGUWTKB_5920).
* Sedoheptulose 7-phosphate <=> D-glycero-alpha-D-manno-Heptose 7-phosphate (R09769, EC 5.3.1.28). Catalysed by D-sedoheptulose 7-phosphate isomerase: lpcA.
* alpha-D-Glucose 6-phosphate <=> D-Fructose 6-phosphate (R13199, EC 5.3.1.9). Catalysed by glucose-6-phosphate isomerase: pgi (TGUWTKB_6190).

Modules complete in this genome:
* UDP-GlcNAc biosynthesis, prokaryotes, Fru-6P => UDP-GlcNAc (M00909)
* UDP-MurNAc biosynthesis, Fru-6P => UDP-MurNAc (M00995)
